# Biosynthesis of cofactors - Escherichia coli O157:H7 TW14359 (EHEC) (part 2 of 2)
KEGG pathway etw01240
Organism: Escherichia coli O157:H7 TW14359 (EHEC) (Prokaryotes > Bacteria > Enterobacteria > Escherichia)
The steps and any description are KEGG's general ones. This genome's genes are matched to them by orthology.

[Pyrimidine ribonucleotide biosynthesis, UMP => UDP/UTP,CDP/CTP (module M00052, complete in this genome)]
1. UMP <=> UDP. ATP + UMP <=> ADP + UDP (R00158, EC 2.7.4.22). Catalysed by uridylate kinase: pyrH (ECSP_0170).
2. UDP <=> UTP. ATP + UDP <=> ADP + UTP (R00156, EC 2.7.4.6). Catalysed by nucleoside-diphosphate kinase: ndk (ECSP_3458).
3. UTP => CTP. ATP + UTP + Ammonia <=> ADP + Orthophosphate + CTP (R00571, EC 6.3.4.2). Catalysed by CTP synthase: pyrG (ECSP_3732). Alternatively: ATP + UTP + L-Glutamine + H2O <=> ADP + Orthophosphate + CTP + L-Glutamate (R00573, EC 6.3.4.2). Catalysed by CTP synthase: pyrG.
4. CTP <=> CDP. ATP + CDP <=> ADP + CTP (R00570, EC 2.7.4.6). Catalysed by nucleoside-diphosphate kinase: ndk.

[NAD biosynthesis, aspartate => quinolinate => NAD (module M00115, complete in this genome)]
1. L-Aspartate => Iminoaspartate. L-Aspartate + Oxygen <=> Iminoaspartate + Hydrogen peroxide (R00481, EC 1.4.3.16). Catalysed by L-aspartate oxidase: nadB (ECSP_3520).
2. Iminoaspartate => Quinolinate. Quinolinate + 2 H2O + Orthophosphate <=> Iminoaspartate + Glycerone phosphate (R04292, EC 2.5.1.72). Catalysed by quinolinate synthase: nadA (ECSP_0802).
3. Quinolinate => Nicotinate D-ribonucleotide. Nicotinate D-ribonucleotide + Diphosphate + CO2 <=> Quinolinate + 5-Phospho-alpha-D-ribose 1-diphosphate (R03348, EC 2.4.2.19). Catalysed by nicotinate-nucleotide pyrophosphorylase (carboxylating): nadC (ECSP_0110).
4. Nicotinate D-ribonucleotide => Deamino-NAD+. ATP + Nicotinate D-ribonucleotide <=> Diphosphate + Deamino-NAD+ (R03005, EC 2.7.7.18). Catalysed by nicotinate-nucleotide adenylyltransferase: nadD (ECSP_0692).
5. Deamino-NAD+ => NAD+. ATP + Deamino-NAD+ + Ammonia <=> AMP + Diphosphate + NAD+ (R00189, EC 6.3.1.5). Catalysed by NAD+ synthase: nadE (ECSP_2308).

[Pantothenate biosynthesis, valine/L-aspartate => pantothenate (module M00119, complete in this genome)]
1. L-Valine <=> 3-Methyl-2-oxobutanoic acid. L-Valine + 2-Oxoglutarate <=> 3-Methyl-2-oxobutanoic acid + L-Glutamate (R01214, EC 2.6.1.42). Catalysed by branched-chain amino acid aminotransferase: ilvE (ECSP_4819).
2. 3-Methyl-2-oxobutanoic acid => 2-Dehydropantoate. 5,10-Methylenetetrahydrofolate + 3-Methyl-2-oxobutanoic acid + H2O <=> Tetrahydrofolate + 2-Dehydropantoate (R01226, EC 2.1.2.11). Catalysed by 3-methyl-2-oxobutanoate hydroxymethyltransferase: panB (ECSP_0135).
3. 2-Dehydropantoate => (R)-Pantoate. (R)-Pantoate + NADP+ <=> 2-Dehydropantoate + NADPH + H+ (R02472, EC 1.1.1.169). Catalysed by 2-dehydropantoate 2-reductase: panE (ECSP_0493).
4. New starting compound: L-Aspartate => beta-Alanine. L-Aspartate <=> beta-Alanine + CO2 (R00489, EC 4.1.1.11). Catalysed by aspartate 1-decarboxylase: panD (ECSP_0132).
5. (R)-Pantoate + beta-Alanine => Pantothenate. ATP + (R)-Pantoate + beta-Alanine <=> AMP + Diphosphate + Pantothenate (R02473, EC 6.3.2.1). Catalysed by pantoate--beta-alanine ligase: panC (ECSP_0134).

[Coenzyme A biosynthesis, pantothenate => CoA (module M00120, complete in this genome)]
1. Pantothenate => D-4'-Phosphopantothenate. ATP + Pantothenate <=> ADP + D-4'-Phosphopantothenate (R03018, EC 2.7.1.33). Catalysed by type I pantothenate kinase: coaA (ECSP_5045).
2. D-4'-Phosphopantothenate => (R)-4'-Phosphopantothenoyl-L-cysteine. CTP + D-4'-Phosphopantothenate + L-Cysteine <=> CMP + Diphosphate + (R)-4'-Phosphopantothenoyl-L-cysteine (R04231, EC 6.3.2.5). Catalysed by phosphopantothenoylcysteine decarboxylase / phosphopantothenate---cysteine ligase: dfp (ECSP_4633).
3. (R)-4'-Phosphopantothenoyl-L-cysteine => Pantetheine 4'-phosphate. (R)-4'-Phosphopantothenoyl-L-cysteine <=> Pantetheine 4'-phosphate + CO2 (R03269, EC 4.1.1.36). Catalysed by phosphopantothenoylcysteine decarboxylase / phosphopantothenate---cysteine ligase: dfp.
4. Pantetheine 4'-phosphate => Dephospho-CoA. ATP + Pantetheine 4'-phosphate <=> Diphosphate + Dephospho-CoA (R03035, EC 2.7.7.3). Catalysed by pantetheine-phosphate adenylyltransferase: coaD (ECSP_4628).
5. Dephospho-CoA => CoA. ATP + Dephospho-CoA <=> ADP + CoA (R00130, EC 2.7.1.24). Catalysed by dephospho-CoA kinase: coaE (ECSP_0105).

[Biotin biosynthesis, pimeloyl-ACP/CoA => biotin (module M00123, complete in this genome)]
1. Pimeloyl-[acyl-carrier protein] => 8-Amino-7-oxononanoate. Pimeloyl-[acyl-carrier protein] + L-Alanine <=> 8-Amino-7-oxononanoate + Acyl-carrier protein + CO2 (R10124, EC 2.3.1.47). Catalysed by 8-amino-7-oxononanoate synthase: bioF (ECSP_0872).
2. New starting compound: Pimeloyl-CoA => 8-Amino-7-oxononanoate. Pimeloyl-CoA + L-Alanine <=> 8-Amino-7-oxononanoate + CoA + CO2 (R03210, EC 2.3.1.47). Catalysed by 8-amino-7-oxononanoate synthase: bioF.
3. 8-Amino-7-oxononanoate => 7,8-Diaminononanoate. S-Adenosyl-L-methionine + 8-Amino-7-oxononanoate <=> S-Adenosyl-4-methylthio-2-oxobutanoate + 7,8-Diaminononanoate (R03231, EC 2.6.1.62). Catalysed by adenosylmethionine---8-amino-7-oxononanoate aminotransferase: bioA (ECSP_0870).
4. 7,8-Diaminononanoate => Dethiobiotin. ATP + 7,8-Diaminononanoate + CO2 <=> ADP + Orthophosphate + Dethiobiotin (R03182, EC 6.3.3.3). Catalysed by dethiobiotin synthetase: bioD (ECSP_0874), ynfK (ECSP_2157).
5. Dethiobiotin => Biotin. Dethiobiotin + Sulfur donor + 2 S-Adenosyl-L-methionine + 2 e- + 2 H+ <=> Biotin + 2 L-Methionine + 2 5'-Deoxyadenosine (R01078, EC 2.8.1.6). Catalysed by biotin synthase: bioB (ECSP_0871).

[Molybdenum cofactor biosynthesis, GTP => molybdenum cofactor (module M00880, complete in this genome)]
1. GTP => (8S)-3',8-Cyclo-7,8-dihydroguanosine 5'-triphosphate. GTP + S-Adenosyl-L-methionine + Reduced acceptor <=> (8S)-3',8-Cyclo-7,8-dihydroguanosine 5'-triphosphate + 5'-Deoxyadenosine + L-Methionine + Acceptor (R09394, EC 4.1.99.22). Catalysed by GTP 3',8-cyclase: moaA (ECSP_0877).
2. (8S)-3',8-Cyclo-7,8-dihydroguanosine 5'-triphosphate => Precursor Z. (8S)-3',8-Cyclo-7,8-dihydroguanosine 5'-triphosphate + H2O <=> Precursor Z + Diphosphate (R11372, EC 4.6.1.17). Catalysed by cyclic pyranopterin monophosphate synthase: moaC (ECSP_0879).
3. Precursor Z => Molybdopterin. Precursor Z + 2 Thiocarboxy-[sulfur-carrier protein] <=> Molybdopterin + 2 Sulfur-carrier protein (R09395, EC 2.8.1.12). Catalysed by molybdopterin synthase catalytic subunit: moaE (ECSP_0881).
4. Molybdopterin => Adenylated molybdopterin. ATP + Molybdopterin <=> Diphosphate + Adenylated molybdopterin (R09726, EC 2.7.7.75). Catalysed by molybdopterin adenylyltransferase: moaB (ECSP_0878); molybdopterin adenylyltransferase: mog (ECSP_0009).
5. Adenylated molybdopterin => Molybdoenzyme molybdenum cofactor. Adenylated molybdopterin + Molybdate <=> Molybdoenzyme molybdenum cofactor + AMP + H2O (R09735, EC 2.10.1.1). Catalysed by molybdopterin molybdotransferase: moeA (ECSP_0925).

[Adenine ribonucleotide biosynthesis, IMP => ADP,ATP (module M00049, complete in this genome)]
1. IMP => N6-(1,2-Dicarboxyethyl)-AMP. GTP + IMP + L-Aspartate <=> GDP + Orthophosphate + N6-(1,2-Dicarboxyethyl)-AMP (R01135, EC 6.3.4.4). Catalysed by adenylosuccinate synthase: purA (ECSP_5277).
2. N6-(1,2-Dicarboxyethyl)-AMP => AMP. N6-(1,2-Dicarboxyethyl)-AMP <=> Fumarate + AMP (R01083, EC 4.3.2.2). Catalysed by adenylosuccinate lyase: purB (ECSP_1511).
3. AMP => ADP. ATP + AMP <=> 2 ADP (R00127, EC 2.7.4.3). Catalysed by adenylate kinase: adk (ECSP_0541).
4. ADP => ATP. ATP + NDP <=> ADP + Nucleoside triphosphate (R00331, EC 2.7.4.6). Catalysed by nucleoside-diphosphate kinase: ndk.

[Lipoic acid biosynthesis, plants and bacteria, octanoyl-ACP => dihydrolipoyl-E2/H (module M00881, complete in this genome)]
1. Octanoyl-[acp] => [Lipoyl-carrier protein E2]-N6-octanoyl-L-lysine. Octanoyl-[acp] + Lipoyl-carrier protein E2 <=> [Lipoyl-carrier protein E2]-N6-octanoyl-L-lysine + Acyl-carrier protein (R12427, EC 2.3.1.181). Catalysed by lipoyl(octanoyl) transferase: lipB (ECSP_0683).
2. [Lipoyl-carrier protein E2]-N6-octanoyl-L-lysine => Enzyme N6-(dihydrolipoyl)lysine. [Lipoyl-carrier protein E2]-N6-octanoyl-L-lysine + [Fe-S] cluster scaffold protein carrying a [4Fe-4S]2+ cluster + 2 S-Adenosyl-L-methionine + 2 Reduced [2Fe-2S] ferredoxin + 8 H+ <=> Enzyme N6-(dihydrolipoyl)lysine + [Fe-S] cluster scaffold protein + 2 Hydrogen sulfide + 4 Fe2+ + 2 L-Methionine + 2 5'-Deoxyadenosine + 2 Oxidized [2Fe-2S] ferredoxin (R12423, EC 2.8.1.8). Catalysed by lipoyl synthase: lipA (ECSP_0681).
3. From the substrate of step 1: Octanoyl-[acp] => [Glycine cleavage system H]-N6-octanoyl-L-lysine. Octanoyl-[acp] + Glycine cleavage system H <=> [Glycine cleavage system H]-N6-octanoyl-L-lysine + Acyl-carrier protein (R12428, EC 2.3.1.181). Catalysed by lipoyl(octanoyl) transferase: lipB.
4. [Glycine cleavage system H]-N6-octanoyl-L-lysine => Dihydrolipoylprotein. [Glycine cleavage system H]-N6-octanoyl-L-lysine + [Fe-S] cluster scaffold protein carrying a [4Fe-4S]2+ cluster + 2 S-Adenosyl-L-methionine + 2 Reduced [2Fe-2S] ferredoxin + 8 H+ <=> Dihydrolipoylprotein + [Fe-S] cluster scaffold protein + 2 Hydrogen sulfide + 4 Fe2+ + 2 L-Methionine + 2 5'-Deoxyadenosine + 2 Oxidized [2Fe-2S] ferredoxin (R12424, EC 2.8.1.8). Catalysed by lipoyl synthase: lipA.

[Glutathione biosynthesis, glutamate => glutathione (module M00118, complete in this genome)]
1. L-Glutamate => gamma-L-Glutamyl-L-cysteine. ATP + L-Glutamate + L-Cysteine <=> ADP + Orthophosphate + gamma-L-Glutamyl-L-cysteine (R00894, EC 6.3.2.2). Catalysed by glutamate---cysteine ligase: gshA (ECSP_3635).
2. gamma-L-Glutamyl-L-cysteine => Glutathione. ATP + gamma-L-Glutamyl-L-cysteine + Glycine <=> ADP + Orthophosphate + Glutathione (R00497, EC 6.3.2.3). Catalysed by glutathione synthase: gshB (ECSP_3918).

[Thiamine biosynthesis, prokaryotes, AIR (+ DXP/tyrosine) => TMP/TPP (module M00127, partly present)]
1. Sulfur-carrier protein => Adenylyl-[sulfur-carrier protein]. Sulfur-carrier protein + ATP <=> Adenylyl-[sulfur-carrier protein] + Diphosphate (R07459, EC 2.7.7.73). Catalysed by sulfur carrier protein ThiS adenylyltransferase: thiF (ECSP_5062).
2. Adenylyl-[sulfur-carrier protein] => Thiocarboxy-[sulfur-carrier protein]. [Enzyme]-S-sulfanylcysteine + Adenylyl-[sulfur-carrier protein] + Reduced acceptor <=> AMP + Thiocarboxy-[sulfur-carrier protein] + [Enzyme]-cysteine + Acceptor (R07461, EC 2.8.1.4). Catalysed by tRNA uracil 4-sulfurtransferase: thiI (ECSP_0491).
3. New starting compound: L-Tyrosine => Iminoglycine. L-Tyrosine + S-Adenosyl-L-methionine + Reduced acceptor <=> Iminoglycine + 4-Cresol + 5'-Deoxyadenosine + L-Methionine + Acceptor (R10246, EC 4.1.99.19). Catalysed by 2-iminoacetate synthase: thiH (ECSP_5060).
4. 1-Deoxy-D-xylulose 5-phosphate + Iminoglycine + Thiocarboxy-[sulfur-carrier protein] => 2-[(2R,5Z)-2-Carboxy-4-methylthiazol-5(2H)-ylidene]ethyl phosphate. 1-Deoxy-D-xylulose 5-phosphate + Iminoglycine + Thiocarboxy-[sulfur-carrier protein] <=> 2-[(2R,5Z)-2-Carboxy-4-methylthiazol-5(2H)-ylidene]ethyl phosphate + Sulfur-carrier protein + 2 H2O (R10247, EC 2.8.1.10). Catalysed by thiazole synthase: thiG (ECSP_5061).
5. 2-[(2R,5Z)-2-Carboxy-4-methylthiazol-5(2H)-ylidene]ethyl phosphate => 2-(2-Carboxy-4-methylthiazol-5-yl)ethyl phosphate. Reaction R09977. No gene is listed for this step.
6. New starting compound: Aminoimidazole ribotide => 4-Amino-2-methyl-5-(phosphooxymethyl)pyrimidine. Aminoimidazole ribotide + S-Adenosyl-L-methionine <=> 4-Amino-2-methyl-5-(phosphooxymethyl)pyrimidine + 5'-Deoxyadenosine + L-Methionine + Formate + CO (R03472, EC 4.1.99.17). Catalysed by phosphomethylpyrimidine synthase: thiC (ECSP_5064).
7. 4-Amino-2-methyl-5-(phosphooxymethyl)pyrimidine => 4-Amino-5-hydroxymethyl-2-methylpyrimidine diphosphate. ATP + 4-Amino-2-methyl-5-(phosphooxymethyl)pyrimidine <=> ADP + 4-Amino-5-hydroxymethyl-2-methylpyrimidine diphosphate (R04509, EC 2.7.4.7). Catalysed by hydroxymethylpyrimidine/phosphomethylpyrimidine kinase: thiD (ECSP_2898).
8. 4-Amino-5-hydroxymethyl-2-methylpyrimidine diphosphate + 2-(2-Carboxy-4-methylthiazol-5-yl)ethyl phosphate => Thiamin monophosphate. 4-Amino-5-hydroxymethyl-2-methylpyrimidine diphosphate + 2-(2-Carboxy-4-methylthiazol-5-yl)ethyl phosphate <=> Thiamin monophosphate + Diphosphate + CO2 (R10712, EC 2.5.1.3). Catalysed by thiamine-phosphate pyrophosphorylase: thiE (ECSP_5063).
9. Thiamin monophosphate => Thiamin diphosphate. ATP + Thiamin monophosphate <=> ADP + Thiamin diphosphate (R00617, EC 2.7.4.16). Catalysed by thiamine-monophosphate kinase: thiL (ECSP_0484).

[Cobalamin biosynthesis, cobyrinate a,c-diamide => cobalamin (module M00122, partly present)]
1. Cob(II)yrinate a,c diamide => Adenosyl cobyrinate a,c diamide. 2 ATP + 2 Cob(II)yrinate a,c diamide + [Reduced NADPH---hemoprotein reductase] <=> 2 Triphosphate + 2 Adenosyl cobyrinate a,c diamide + [Oxidized NADPH---hemoprotein reductase] (R12184, EC 2.5.1.17). Catalysed by cob(I)alamin adenosyltransferase: ECSP_0774, btuR (ECSP_1788).
2. Adenosyl cobyrinate a,c diamide => Adenosyl cobyrinate hexaamide. Reaction R05225. No gene is listed for this step.
3. Adenosyl cobyrinate hexaamide => Adenosyl cobinamide. Reaction R07302. No gene is listed for this step.
4. Adenosyl cobinamide => Adenosyl cobinamide phosphate. Adenosyl cobinamide + ATP <=> Adenosyl cobinamide phosphate + ADP (R05221, EC 2.7.1.156). Catalysed by adenosylcobinamide kinase / adenosylcobinamide-phosphate guanylyltransferase: cobU (ECSP_2658). Alternatively: Adenosyl cobinamide + GTP <=> Adenosyl cobinamide phosphate + GDP (R06558, EC 2.7.1.156). Catalysed by adenosylcobinamide kinase / adenosylcobinamide-phosphate guanylyltransferase: cobU.
5. Adenosyl cobinamide phosphate => Adenosine-GDP-cobinamide. Adenosyl cobinamide phosphate + GTP <=> Adenosine-GDP-cobinamide + Diphosphate (R05222, EC 2.7.7.62). Catalysed by adenosylcobinamide kinase / adenosylcobinamide-phosphate guanylyltransferase: cobU.
6. New starting compound: Dimethylbenzimidazole => N1-(5-Phospho-alpha-D-ribosyl)-5,6-dimethylbenzimidazole. Nicotinate D-ribonucleotide + Dimethylbenzimidazole <=> Nicotinate + N1-(5-Phospho-alpha-D-ribosyl)-5,6-dimethylbenzimidazole + H+ (R04148, EC 2.4.2.21). Catalysed by nicotinate-nucleotide--dimethylbenzimidazole phosphoribosyltransferase: cobT (ECSP_2656).
7. N1-(5-Phospho-alpha-D-ribosyl)-5,6-dimethylbenzimidazole => alpha-Ribazole. N1-(5-Phospho-alpha-D-ribosyl)-5,6-dimethylbenzimidazole + H2O <=> alpha-Ribazole + Orthophosphate (R04594, EC 3.1.3.73). Catalysed by alpha-ribazole phosphatase: cobC (ECSP_0691).
8. Adenosine-GDP-cobinamide + alpha-Ribazole => Cobamide coenzyme. Cobamide coenzyme + GMP <=> Adenosine-GDP-cobinamide + alpha-Ribazole (R05223, EC 2.7.8.26). Catalysed by adenosylcobinamide-GDP ribazoletransferase: cobS (ECSP_2657).

[C1-unit interconversion, prokaryotes (module M00140, partly present)]
1. Tetrahydrofolate => 5,10-Methylenetetrahydrofolate. 5,10-Methylenetetrahydrofolate + Glycine + H2O <=> Tetrahydrofolate + L-Serine (R00945, EC 2.1.2.1). Catalysed by glycine hydroxymethyltransferase: glyA (ECSP_3495).
2. 5,10-Methylenetetrahydrofolate <=> 5,10-Methenyltetrahydrofolate. 5,10-Methylenetetrahydrofolate + NADP+ <=> 5,10-Methenyltetrahydrofolate + NADPH (R01220, EC 1.5.1.5). Catalysed by methylenetetrahydrofolate dehydrogenase (NADP+) / methenyltetrahydrofolate cyclohydrolase: folD (ECSP_0603).
3. 5,10-Methenyltetrahydrofolate <=> 10-Formyltetrahydrofolate. 5,10-Methenyltetrahydrofolate + H2O <=> 10-Formyltetrahydrofolate + H+ (R01655, EC 3.5.4.9). Catalysed by methylenetetrahydrofolate dehydrogenase (NADP+) / methenyltetrahydrofolate cyclohydrolase: folD.
4. 10-Formyltetrahydrofolate => Tetrahydrofolate. Reaction R00943. No gene is listed for this step.

[Further reactions]
* Coproporphyrin III => Fe-coproporphyrin III. Fe-coproporphyrin III + 2 H+ <=> Coproporphyrin III + Fe2+ (R11329, EC 4.99.1.9). Catalysed by protoporphyrin/coproporphyrin ferrochelatase: hemH.
* D-Fructose 6-phosphate => D-Mannose 6-phosphate. D-Mannose 6-phosphate <=> D-Fructose 6-phosphate (R00772, EC 5.3.1.8). Catalysed by mannose-6-phosphate isomerase: manA (ECSP_2177).
* D-Glucose 1-phosphate => UDP-glucose. UTP + D-Glucose 1-phosphate <=> Diphosphate + UDP-glucose (R00289, EC 2.7.7.9). Catalysed by UTP--glucose-1-phosphate uridylyltransferase: galU (ECSP_1628), galF (ECSP_2796).
* UDP-glucose => UDP-glucuronate. UDP-glucose + H2O + 2 NAD+ <=> UDP-glucuronate + 2 NADH + 2 H+ (R00286, EC 1.1.1.22). Catalysed by UDPglucose 6-dehydrogenase: ugd (ECSP_2779).
* Thiamin monophosphate => Thiamine. Thiamin monophosphate + H2O <=> Thiamine + Orthophosphate (R02135, EC 3.1.3.1). Catalysed by alkaline phosphatase: phoA.
* 8-Amino-7-(carboxyamino)nonanoate => Dethiobiotin. 8-Amino-7-(carboxyamino)nonanoate + ATP <=> Dethiobiotin + ADP + Orthophosphate (R12934, EC 6.3.3.3). Catalysed by dethiobiotin synthetase: bioD, ynfK.
* Chorismate => 4-Amino-4-deoxychorismate. Chorismate + L-Glutamine <=> 4-Amino-4-deoxychorismate + L-Glutamate (R01716, EC 2.6.1.85). Catalysed by para-aminobenzoate synthetase component II: pabA (ECSP_4318); para-aminobenzoate synthetase component I: pabB (ECSP_2385).
* 4-Amino-4-deoxychorismate => 4-Aminobenzoate. 4-Amino-4-deoxychorismate <=> 4-Aminobenzoate + Pyruvate (R05553, EC 4.1.3.38). Catalysed by 4-amino-4-deoxychorismate lyase: pabC (ECSP_1397).
* Phylloquinone => Phylloquinol. Phylloquinone + NADH + H+ <=> Phylloquinol + NAD+ (R03816, EC 1.6.5.2). Catalysed by NAD(P)H dehydrogenase (quinone): wrbA (ECSP_1174); NAD(P)H dehydrogenase (quinone): ytfG (ECSP_5313).
* Heme => Heme O. Heme + H2O + trans,trans-Farnesyl diphosphate <=> Heme O + Diphosphate (R07411, EC 2.5.1.141). Catalysed by heme o synthase: cyoE (ECSP_0496).
* GTP => 7,8-Dihydroneopterin 3'-triphosphate. GTP + H2O <=> 7,8-Dihydroneopterin 3'-triphosphate + Formate (R00424, EC 3.5.4.16). Catalysed by GTP cyclohydrolase IA: folE.
* 7,8-Dihydroneopterin 3'-triphosphate => 6-Pyruvoyltetrahydropterin. 7,8-Dihydroneopterin 3'-triphosphate <=> 6-Pyruvoyltetrahydropterin + Triphosphate (R04286, EC 4.2.3.12). Catalysed by 6-pyruvoyltetrahydropterin/6-carboxytetrahydropterin synthase: ygcM (ECSP_3714).
* 4-Methyl-5-(2-phosphooxyethyl)thiazole + 4-Amino-5-hydroxymethyl-2-methylpyrimidine diphosphate => Thiamin monophosphate. 4-Amino-5-hydroxymethyl-2-methylpyrimidine diphosphate + 4-Methyl-5-(2-phosphooxyethyl)thiazole <=> Diphosphate + Thiamin monophosphate (R03223, EC 2.5.1.3). Catalysed by thiamine-phosphate pyrophosphorylase: thiE.
* Menaquinone => Menaquinol. Menaquinone + H+ + NADH <=> Menaquinol + NAD+ (R02964, EC 1.6.5.2). Catalysed by NAD(P)H dehydrogenase (quinone): wrbA; NAD(P)H dehydrogenase (quinone): ytfG.
* NAD+ => NADP+. ATP + NAD+ <=> ADP + NADP+ (R00104, EC 2.7.1.23). Catalysed by NAD+ kinase: nadK (ECSP_3559).
* Dihydrofolate <=> Folate. Dihydrofolate + NAD+ <=> Folate + NADH + H+ (R02235, EC 1.5.1.3). Catalysed by dihydrofolate reductase: folA.
* Folate => Tetrahydrofolate. Tetrahydrofolate + 2 NAD+ <=> Folate + 2 NADH + 2 H+ (R00937, EC 1.5.1.3). Catalysed by dihydrofolate reductase: folA.
* Tetrahydrofolate <=> THF-L-glutamate. ATP + Tetrahydrofolate + L-Glutamate <=> ADP + Orthophosphate + THF-L-glutamate (R00942, EC 6.3.2.17). Catalysed by dihydrofolate synthase / folylpolyglutamate synthase: folC.
* Folate => Tetrahydrofolate. Tetrahydrofolate + 2 NADP+ <=> Folate + 2 NADPH + 2 H+ (R00940, EC 1.5.1.3). Catalysed by dihydrofolate reductase: folA.
* Dihydrofolate <=> Folate. Dihydrofolate + NADP+ <=> Folate + NADPH + H+ (R02236, EC 1.5.1.3). Catalysed by dihydrofolate reductase: folA.
* 4-Amino-5-hydroxymethyl-2-methylpyrimidine => 4-Amino-2-methyl-5-(phosphooxymethyl)pyrimidine. ATP + 4-Amino-5-hydroxymethyl-2-methylpyrimidine <=> ADP + 4-Amino-2-methyl-5-(phosphooxymethyl)pyrimidine (R03471, EC 2.7.1.49). Catalysed by hydroxymethylpyrimidine/phosphomethylpyrimidine kinase: thiD.
* 5-(2-Hydroxyethyl)-4-methylthiazole => 4-Methyl-5-(2-phosphooxyethyl)thiazole. ATP + 5-(2-Hydroxyethyl)-4-methylthiazole <=> ADP + 4-Methyl-5-(2-phosphooxyethyl)thiazole (R04448, EC 2.7.1.50). Catalysed by hydroxyethylthiazole kinase: thiM (ECSP_2899).
* Enzyme N6-(dihydrolipoyl)lysine <=> Enzyme N6-(lipoyl)lysine. Enzyme N6-(dihydrolipoyl)lysine + NAD+ <=> Enzyme N6-(lipoyl)lysine + NADH + H+ (R07618, EC 1.8.1.4). Catalysed by dihydrolipoyl dehydrogenase: lpd (ECSP_0117).
* Pyridoxal <=> Pyridoxal phosphate. ATP + Pyridoxal <=> ADP + Pyridoxal phosphate (R00174, EC 2.7.1.35). Catalysed by pyridoxine kinase: pdxY (ECSP_2201), pdxK (ECSP_3366).
* L-Methionine => S-Adenosyl-L-methionine. Orthophosphate + Diphosphate + S-Adenosyl-L-methionine <=> ATP + L-Methionine + H2O (R00177, EC 2.5.1.6). Catalysed by S-adenosylmethionine synthetase: metK (ECSP_3913).
* Nicotinamide => Nicotinate. Nicotinamide + H2O <=> Nicotinate + Ammonia (R01268, EC 3.5.1.19). Catalysed by nicotinamidase/pyrazinamidase: pncA (ECSP_2337).
* Nicotinate => Nicotinate D-ribonucleotide. Nicotinate D-ribonucleotide + Diphosphate + ADP + Orthophosphate <=> Nicotinate + 5-Phospho-alpha-D-ribose 1-diphosphate + ATP + H2O + H+ (R01724, EC 6.3.4.21). Catalysed by nicotinate phosphoribosyltransferase: pncB (ECSP_1036).
* Cob(I)alamin => Cobamide coenzyme. ATP + Cob(I)alamin <=> Triphosphate + Cobamide coenzyme (R01492, EC 2.5.1.154, 2.5.1.17). Catalysed by ethanolamine utilization cobalamin adenosyltransferase: ECSP_3397; cob(I)alamin adenosyltransferase: ECSP_0774, btuR.
* Pyridoxine <=> Pyridoxine phosphate. ATP + Pyridoxine <=> ADP + Pyridoxine phosphate (R01909, EC 2.7.1.35). Catalysed by pyridoxine kinase: pdxY, pdxK.
* L-Cysteine => [Enzyme]-S-sulfanylcysteine. [Enzyme]-cysteine + L-Cysteine <=> [Enzyme]-S-sulfanylcysteine + L-Alanine (R07460, EC 2.8.1.7). Catalysed by cysteine desulfurase: iscS (ECSP_3474).
* Octanoic acid => [Lipoyl-carrier protein E2]-N6-octanoyl-L-lysine. ATP + Octanoic acid + Lipoyl-carrier protein E2 <=> [Lipoyl-carrier protein E2]-N6-octanoyl-L-lysine + AMP + Diphosphate (R12429, EC 6.3.1.20). Catalysed by lipoate---protein ligase: ECSP_5469.
* 7,8-Dihydrobiopterin => Tetrahydrobiopterin. Tetrahydrobiopterin + NADP+ <=> 7,8-Dihydrobiopterin + NADPH + H+ (R11765, EC 1.5.1.3). Catalysed by dihydrofolate reductase: folA.
* THF-polyglutamate <=> THF-polyglutamate. ATP + THF-polyglutamate(n) + L-Glutamate <=> ADP + Orthophosphate + THF-polyglutamate(n+1) (R04241, EC 6.3.2.17). Catalysed by dihydrofolate synthase / folylpolyglutamate synthase: folC.

[Other genes on the map]
* yhbT (ECSP_4132): predicted lipid carrier protein [K24843]

[Modules complete in this genome]
* Riboflavin biosynthesis, plants and bacteria, GTP => riboflavin/FMN/FAD (M00125)
* Tetrahydrofolate biosynthesis, GTP => THF (M00126)
* Adenine ribonucleotide biosynthesis, IMP => ADP,ATP (M00049)
* De novo pyrimidine biosynthesis, glutamine (+ PRPP) => UMP (M00051)
* Pyrimidine ribonucleotide biosynthesis, UMP => UDP/UTP,CDP/CTP (M00052)
* NAD biosynthesis, aspartate => quinolinate => NAD (M00115)
* Menaquinone biosynthesis, chorismate (+ polyprenyl-PP) => menaquinol (M00116)
* Ubiquinone biosynthesis, prokaryotes, chorismate (+ polyprenyl-PP) => ubiquinol (M00117)
* Glutathione biosynthesis, glutamate => glutathione (M00118)
* Pantothenate biosynthesis, valine/L-aspartate => pantothenate (M00119)
* Coenzyme A biosynthesis, pantothenate => CoA (M00120)
* Heme biosynthesis, plants and bacteria, glutamate => heme (M00121)
* Biotin biosynthesis, pimeloyl-ACP/CoA => biotin (M00123)
* Pyridoxal phosphate biosynthesis, erythrose-4P => pyridoxal-P (M00124)
* Pimeloyl-ACP biosynthesis, BioC-BioH pathway, malonyl-ACP => pimeloyl-ACP (M00572)
* Siroheme biosynthesis, glutamyl-tRNA => siroheme (M00846)
* Lipoic acid biosynthesis, plants and bacteria, octanoyl-ACP => dihydrolipoyl-E2/H (M00881)
* Molybdenum cofactor biosynthesis, GTP => molybdenum cofactor (M00880)
* Ubiquinone biosynthesis, O2-independent, prokaryotes, chorismate (+ polyprenyl-PP) => ubiquinol (M00989)
